AGORA2 Lysinibacillus sphaericus C3 41: genome-scale metabolic model of Lysinibacillus sphaericus C3 41 (version 2.01)
AGORA2 reconstructs the metabolism of human-associated microbes: drafts from KBase/ModelSEED refined with the DEMETER pipeline (Heinken et al. 2023, PMID 36658342).

The model has 1463 reactions, 1271 metabolites and 1091 genes. Metabolites by compartment: cytoplasm 1118, extracellular 153.
Reactions are grouped by the subsystem they have in other AGORA2 strains.

Subsystems (reactions, genes):
- Glycerophospholipid metabolism: 177, 31
- Transport, extracellular: 176, 166
- Exchange/demand reaction: 163, 127
- Fatty acid synthesis: 125, 30
- Nucleotide interconversion: 70, 43
- Cell wall biosynthesis: 58, 33
- Valine, leucine, and isoleucine metabolism: 40, 49
- Arginine and proline metabolism: 36, 48
- Methionine and cysteine metabolism: 29, 33
- Folate metabolism: 29, 29
- Vitamin B12 metabolism: 27, 26
- Citric acid cycle: 24, 26
- Pyrimidine synthesis: 24, 16
- Glycolysis/gluconeogenesis: 22, 36
- Glycine, serine, alanine, and threonine metabolism: 22, 29
- Pyrimidine catabolism: 21, 19
- Pentose phosphate pathway: 20, 21
- Peptide metabolism: 18, 5
- Ubiquinone and other terpenoid-quinone biosynthesis: 17, 11
- NAD metabolism: 17, 20
- Histidine metabolism: 17, 28
- Aminosugar metabolism: 15, 21
- Vitamin B2 metabolism: 15, 18
- Phenylalanine metabolism: 15, 23
- Respiration: 14, 43
- Terpenoid backbone biosynthesis: 14, 9
- Propanoate metabolism: 13, 20
- Purine catabolism: 13, 11
- Pyruvate metabolism: 12, 26
- CoA synthesis: 11, 13
- Purine synthesis: 11, 13
- Alanine and aspartate metabolism: 11, 19
- Tryptophan metabolism: 10, 16
- Glutamate metabolism: 10, 14
- Heme synthesis: 10, 13
- Thiamine metabolism: 9, 13
- Vitamin B6 metabolism: 8, 11
- Fatty acid oxidation: 8, 11
- Urea cycle: 8, 12
- Tyrosine metabolism: 7, 10
- Butanoate metabolism: 7, 16
- Glyoxylate and dicarboxylate metabolism: 7, 12
- Lysine metabolism: 6, 5
- Sulfur metabolism: 6, 16
- Beta-alanine metabolism: 5, 9
- Pentose and glucuronate interconversions: 5, 11
- Biotin metabolism: 5, 11
- Drug metabolism: 5, 5
- Fructose and mannose metabolism: 5, 11
- Unassigned: 5, 5
- Nucleotide salvage pathway: 4, 4
- Glutathione metabolism: 4, 7
- Galactose metabolism: 4, 4
- Inositol phosphate metabolism: 4, 2
- Cholesterol metabolism: 4, 4
- Aminobenzoate degradation: 3, 4
- Tetrahydrobiopterin metabolism: 3, 2
- Starch and sucrose metabolism: 3, 6
- Lipopolysaccharide biosynthesis: 3, 3
- Nitrogen metabolism: 3, 2
- ROS detoxification: 3, 11
- Oxidative phosphorylation: 2, 6
- Others: 2, 4
- tRNA Charging: 2, 2
- Miscellaneous: 2, 5
- Biosynthesis of siderophore group nonribosomal peptides: 2, 4
- Bile acid synthesis: 2, 5
- Benzoate degradation: 1, 1
- Phosphonate and phosphinate metabolism: 1, 1
- Taurine and hypotaurine metabolism: 1, 1
- Squalene and cholesterol synthesis: 1, 2
- Naphthalene degradation: 1, 1
- Aminophosphonate metabolism: 1, 1
- Vitamin A metabolism: 1, 4
- Lipoate metabolism: 1, 1
- Carbon fixation in photosynthetic organisms: 1, 1
- Selenoamino acid metabolism: 1, 3
- Reactions with no subsystem: 1, 0

Biomass reaction biomass088: 0.0079397 10-Formyltetrahydrofolate + 0.0079397 2-Demethylmenaquinone 8 + 0.0079397 5-Methyltetrahydrofolate + 0.0079397 acyl carrier protein + 0.0018061 Peptidoglycan polymer (n subunits) + 0.0079397 Adenosylcobalamin + 0.0018061 Anteisoheptadecanoyllipoteichoic acid (n=24), linked, unsubstituted + 0.0018061 Anteisoheptadecanoyllipoteichoic acid (n=24), linked, N-acetyl-D-glucosamine + 0.0018061 Anteisoheptadecanoyllipoteichoic acid (n=24), linked, D-alanine substituted + 0.0018061 Anteisoheptadecanoyllipoteichoic acid (n=24), linked, glucose substituted + 0.26756 L-alanine + 0.0079397 S-Adenosyl-L-methionine + 0.1934 L-arginine + 0.14833 L-asparagine + 0.14833 L-aspartate + 41.2914 ATP + 0.0079397 calcium(2+) + 0.0079397 Chloride + 0.0085871 cardiolipin (tetraoctadecanoyl, n-C18:0) + 0.0085871 cardiolipin (14-methyl-hexadecanoyl, anteiso-C17) + 0.0085871 cardiolipin (15-methyl-hexadecanoyl, iso-C17) + 0.0079397 Coenzyme A + 0.0079397 Co2+ + 0.026124 CTP + 0.0079397 Cu2+ + 0.056954 L-cysteine + 0.016896 dATP + 0.0099807 dCTP + 0.0099807 dGTP + DNA replication + 0.016896 dTTP + 0.0079397 Flavin adenine dinucleotide oxidized + 0.0079397 Fe2+ + 0.0079397 Fe3+ + 0.26101 L-glutamine + 0.26101 L-glutamate + 0.40933 Glycine + 0.0018061 glycerol teichoic acid (n=45), linked, unsubstituted + 0.0018061 glycerol teichoic acid (n=45), linked, D-ala substituted + 0.0018061 glycerol teichoic acid (n=45), linked, glucose substituted + 0.0079397 Reduced glutathione + 0.042403 GTP + 41.257 proton + 0.081948 L-histidine + 0.0018061 Isoheptadecanoyllipoteichoic acid (n=24), linked, unsubstituted + 0.0018061 Isoheptadecanoyllipoteichoic acid (n=24), linked, N-acetyl-D-glucosamine + 0.0018061 Isoheptadecanoyllipoteichoic acid (n=24), linked, D-alanine substituted + 0.0018061 Isoheptadecanoyllipoteichoic acid (n=24), linked, glucose substituted + 0.27043 L-isoleucine + 0.0079397 potassium + 0.34746 L-leucine + 0.3237 L-lysine + 0.1135 L-methionine + 0.0079397 magnesium + 0.0079397 Mn2+ + 0.0079397 Menaquinone 8 + 0.0079397 Nicotinamide adenine dinucleotide + 0.0079397 Nicotinamide adenine dinucleotide phosphate + 0.0085871 phosphatidylethanolamine (dioctadecanoyl, n-C18:0) + 0.0085871 Phosphatidylethanolamine (14-methyl-hexadecanoyl, anteiso-C17) + 0.0085871 Phosphatidylethanolamine (15-methyl-hexadecanoyl, iso-C17) + 0.0085871 Phosphatidylglycerol (dioctadecanoyl, n-C18:0) + 0.0085871 Phosphatidylglycerol (14-methyl-hexadecanoyl, anteiso-C17) + 0.0085871 Phosphatidylglycerol (15-methyl-hexadecanoyl, iso-C17) + 0.17619 L-phenylalanine + 0.0079397 Protoheme + 0.16103 L-proline + Protein biosynthesis + 0.0079397 Putrescine + 0.0079397 Pyridoxal 5-phosphate + 0.0079397 Ubiquinone-8 + 0.0079397 Riboflavin + RNA transcription + 0.21675 L-serine + 0.0079397 Siroheme + 0.0079397 sulfate + 0.0079397 Spermidine + 0.0018061 Stearoyllipoteichoic acid (n=24), linked, unsubstituted + 0.0018061 Stearoyllipoteichoic acid (n=24), linked, N-acetyl-D-glucosamine + 0.0018061 Stearoyllipoteichoic acid (n=24), linked, D-alanine substituted + 0.0018061 Stearoyllipoteichoic acid (n=24), linked, glucose substituted + 0.0018061 minor teichoic acid (acetylgalactosamine glucose phosphate, n=30) + 0.0079397 5,6,7,8-Tetrahydrofolate + 0.0079397 Thiamine diphosphate + 0.18684 L-threonine + 0.054496 L-tryptophan + 0.11104 L-tyrosine + 0.0018061 Undecaprenyl diphosphate + 0.028225 UTP + 0.30772 L-valine + 0.0079397 Zinc => 0.0072242 Peptidoglycan polymer (n-1 subunits) + 41.257 ADP + 0.0079397 apoprotein + Produced biomass + 0.0079397 Cobinamide + 0.0079397 5,6-Dimethylbenzimidazole + 45.354 Water + 41.2491 hydrogenphosphate + 0.1849 Diphosphate